# Microbial metabolism in diverse environments - Luteimonas fraxinea (part 2 of 2)
KEGG pathway lfx01120
Organism: Luteimonas fraxinea (Prokaryotes > Bacteria > other Gammaproteobacteria > Luteimonas)
Derived from the reference map by orthology, which does not show that the pathway is active here.

Further reactions:
* L-Glutamyl-tRNA(Glu) <=> (S)-4-Amino-5-oxopentanoate. L-Glutamyl-tRNA(Glu) + NADPH + H+ <=> (S)-4-Amino-5-oxopentanoate + tRNA(Glu) + NADP+ (R04109, EC 1.2.1.70). Catalysed by glutamyl-tRNA reductase: hemA (LU699_03900).
* (S)-4-Amino-5-oxopentanoate <=> 5-Aminolevulinate. 5-Aminolevulinate <=> (S)-4-Amino-5-oxopentanoate (R02272, EC 5.4.3.8). Catalysed by glutamate-1-semialdehyde 2,1-aminomutase: hemL (LU699_10245).
* 5-Aminolevulinate <=> Porphobilinogen. 2 5-Aminolevulinate <=> Porphobilinogen + 2 H2O (R00036, EC 4.2.1.24). Catalysed by porphobilinogen synthase: hemB (LU699_06490).
* Porphobilinogen <=> Hydroxymethylbilane. 4 Porphobilinogen + H2O <=> Hydroxymethylbilane + 4 Ammonia (R00084, EC 2.5.1.61). Catalysed by hydroxymethylbilane synthase: hemC (LU699_11385).
* Hydroxymethylbilane <=> Uroporphyrinogen III. Hydroxymethylbilane <=> Uroporphyrinogen III + H2O (R03165, EC 4.2.1.75). Catalysed by uroporphyrinogen-III synthase: LU699_07785.
* Isocitrate <=> Glyoxylate. Isocitrate <=> Succinate + Glyoxylate (R00479, EC 4.1.3.1). Catalysed by isocitrate/methylisocitrate lyase: aceA.
* Isocitrate <=> 2-Oxoglutarate. Isocitrate + NAD+ <=> 2-Oxoglutarate + CO2 + NADH + H+ (R00709, EC 1.1.1.41). Catalysed by isocitrate dehydrogenase (NAD+): LU699_01435.
* 3-Phospho-D-glycerate <=> 3-Phosphonooxypyruvate. 3-Phospho-D-glycerate + NAD+ <=> 3-Phosphonooxypyruvate + NADH + H+ (R01513, EC 1.1.1.95). Catalysed by D-3-phosphoglycerate dehydrogenase / 2-oxoglutarate reductase: serA (LU699_16425), LU699_16780.
* D-Fructose 6-phosphate <=> D-Fructose 1,6-bisphosphate. Diphosphate + D-Fructose 6-phosphate <=> Orthophosphate + D-Fructose 1,6-bisphosphate (R00764, EC 2.7.1.90). Catalysed by ATP-dependent phosphofructokinase / diphosphate-dependent phosphofructokinase: LU699_10175.
* D-Ribose 5-phosphate <=> 5-Phospho-alpha-D-ribose 1-diphosphate. ATP + D-Ribose 5-phosphate <=> AMP + 5-Phospho-alpha-D-ribose 1-diphosphate (R01049, EC 2.7.6.1). Catalysed by ribose-phosphate pyrophosphokinase: LU699_03875.
* Hydrogen sulfide + O-Acetyl-L-serine <=> Acetate + L-Cysteine. O-Acetyl-L-serine + Hydrogen sulfide <=> L-Cysteine + Acetate (R00897, EC 2.5.1.47). Catalysed by cysteine synthase: LU699_07210.
* L-Serine <=> 5,10-Methylenetetrahydromethanopterin. L-Serine + 5,6,7,8-Tetrahydromethanopterin <=> 5,10-Methylenetetrahydromethanopterin + Glycine + H2O (R09099, EC 2.1.2.1). Catalysed by glycine hydroxymethyltransferase: LU699_04845.
* 2-Phospho-D-glycerate <=> 3-Phospho-D-glycerate (R01518, EC 5.4.2.12). Catalysed by 2,3-bisphosphoglycerate-independent phosphoglycerate mutase: gpmI (LU699_09445).
* alpha-D-Glucose 6-phosphate <=> beta-D-Fructose 6-phosphate (R02740, EC 5.3.1.9). Catalysed by glucose-6-phosphate isomerase: pgi.
* Homogentisate <=> 4-Maleylacetoacetate. Homogentisate + Oxygen <=> 4-Maleylacetoacetate (R02519, EC 1.13.11.5). Catalysed by homogentisate 1,2-dioxygenase: hmgA (LU699_11690).
* 4-Maleylacetoacetate <=> 4-Fumarylacetoacetate (R03181, EC 5.2.1.2). Catalysed by maleylacetoacetate isomerase: maiA (LU699_11865).
* 3-Fumarylpyruvate <=> Fumarate + Pyruvate. 3-Fumarylpyruvate + H2O <=> Fumarate + Pyruvate (R01085, EC 3.7.1.20). Catalysed by fumarylpyruvate hydrolase: LU699_12935.
* S-(Hydroxymethyl)glutathione <=> S-Formylglutathione. S-(Hydroxymethyl)glutathione + NAD+ <=> S-Formylglutathione + NADH + H+ (R06983, EC 1.1.1.284). Catalysed by S-(hydroxymethyl)glutathione dehydrogenase / alcohol dehydrogenase: LU699_07135.
* S-Formylglutathione <=> Formate. S-Formylglutathione + H2O <=> Formate + Glutathione (R00527, EC 3.1.2.12). Catalysed by S-formylglutathione hydrolase: fghA (LU699_07125).
* D-Gluconic acid <=> 2-Keto-D-gluconic acid. D-Gluconic acid + NADP+ <=> 2-Keto-D-gluconic acid + NADPH + H+ (R01739, EC 1.1.1.215). Catalysed by glyoxylate/hydroxypyruvate/2-ketogluconate reductase: LU699_14465.
* 2-Dehydro-3-deoxy-D-gluconate <=> (4S)-4,6-Dihydroxy-2,5-dioxohexanoate. 2-Dehydro-3-deoxy-D-gluconate + NAD+ <=> (4S)-4,6-Dihydroxy-2,5-dioxohexanoate + NADH + H+ (R01542, EC 1.1.1.127). Catalysed by 2-dehydro-3-deoxy-D-gluconate 5-dehydrogenase: kduD (LU699_12220).
* L-Aspartate 4-semialdehyde <=> (2S,4S)-4-Hydroxy-2,3,4,5-tetrahydrodipicolinate. L-Aspartate 4-semialdehyde + Pyruvate <=> (2S,4S)-4-Hydroxy-2,3,4,5-tetrahydrodipicolinate + H2O (R10147, EC 4.3.3.7). Catalysed by 4-hydroxy-tetrahydrodipicolinate synthase: dapA (LU699_14280).
* 3-Hydroxypimeloyl-CoA <=> 3-Oxopimeloyl-CoA. 3-Hydroxypimeloyl-CoA + NAD+ <=> 3-Oxopimeloyl-CoA + NADH + H+ (R05305, EC 1.1.1.35). Catalysed by 3-hydroxyacyl-CoA dehydrogenase / enoyl-CoA hydratase / 3-hydroxybutyryl-CoA epimerase: LU699_00705; 3-hydroxyacyl-CoA dehydrogenase: LU699_17335.
* 3-Oxopimeloyl-CoA <=> Glutaryl-CoA. 3-Oxopimeloyl-CoA + CoA <=> Glutaryl-CoA + Acetyl-CoA (R05586, EC 2.3.1.16). Catalysed by acetyl-CoA acyltransferase: LU699_17330.
* Xanthine <=> Urate. Xanthine + NAD+ + H2O <=> Urate + NADH + H+ (R02103, EC 1.17.1.4). Catalysed by xanthine dehydrogenase YagR molybdenum-binding subunit: LU699_01215, LU699_17930; xanthine dehydrogenase YagS FAD-binding subunit: LU699_01210, LU699_17925; xanthine dehydrogenase YagT iron-sulfur-binding subunit: paoA (LU699_01205), LU699_17920.
* Ammonia <=> L-Glutamine. ATP + L-Glutamate + Ammonia <=> ADP + Orthophosphate + L-Glutamine (R00253, EC 6.3.1.2). Catalysed by glutamine synthetase: glnA (LU699_09025).
* Acrylic acid <=> Acrylamide. Acrylic acid + Ammonia <=> Acrylamide + H2O (R05551, EC 3.5.1.4). Catalysed by amidase: LU699_07865, LU699_17815.
* 3'-Phosphoadenylyl sulfate <=> Adenylyl sulfate. 3'-Phosphoadenylyl sulfate + H2O <=> Adenylyl sulfate + Orthophosphate (R00508, EC 3.1.3.7). Catalysed by 3'(2'), 5'-bisphosphate nucleotidase: cysQ (LU699_04275).
* O-Succinyl-L-homoserine + Hydrogen sulfide <=> L-Homocysteine + Succinate (R01288, EC 2.5.1.48). Catalysed by cystathionine gamma-synthase: LU699_13535.
* Thiosulfate <=> Sulfite. Thiosulfate + Cyanide ion <=> Sulfite + Thiocyanate (R01931, EC 2.8.1.1). Catalysed by thiosulfate/3-mercaptopyruvate sulfurtransferase: LU699_14850.
* D-Glucose 1-phosphate <=> UDP-glucose. UTP + D-Glucose 1-phosphate <=> Diphosphate + UDP-glucose (R00289, EC 2.7.7.9). Catalysed by UTP--glucose-1-phosphate uridylyltransferase: galU (LU699_01625).
* UDP-glucose <=> UDP-glucuronate. UDP-glucose + H2O + 2 NAD+ <=> UDP-glucuronate + 2 NADH + 2 H+ (R00286, EC 1.1.1.22). Catalysed by UDPglucose 6-dehydrogenase: LU699_09545.
* Ethanol <=> Acetaldehyde. Ethanol + NADP+ <=> Acetaldehyde + NADPH + H+ (R00746, EC 1.1.1.2). Catalysed by alcohol dehydrogenase (NADP+): LU699_11145.
* Ethanol <=> Acetaldehyde. Ethanol + NAD+ <=> Acetaldehyde + NADH + H+ (R00754, EC 1.1.1.1). Catalysed by S-(hydroxymethyl)glutathione dehydrogenase / alcohol dehydrogenase: LU699_07135.
* D-Fructose 1-phosphate <=> Glycerone phosphate. D-Fructose 1-phosphate <=> Glycerone phosphate + D-Glyceraldehyde (R02568, EC 4.1.2.13). Catalysed by fructose-bisphosphate aldolase, class I: LU699_07545, LU699_12880.
* D-Glucose 1-phosphate <=> alpha-D-Glucose. D-Glucose 1-phosphate + H2O <=> alpha-D-Glucose + Orthophosphate (R00947, EC 3.1.3.10). Catalysed by glucose-1-phosphatase: LU699_10240.
* beta-D-Glucose <=> beta-D-Glucose 6-phosphate. ATP + beta-D-Glucose <=> ADP + beta-D-Glucose 6-phosphate (R01600, EC 2.7.1.2). Catalysed by glucokinase: glk (LU699_01075).
* alpha-D-Glucose <=> alpha-D-Glucose 6-phosphate. ATP + alpha-D-Glucose <=> ADP + alpha-D-Glucose 6-phosphate (R01786, EC 2.7.1.2). Catalysed by glucokinase: glk.
* D-Glucose 1-phosphate <=> alpha-D-Glucose 6-phosphate (R00959, EC 5.4.2.2). Catalysed by phosphomannomutase / phosphoglucomutase: LU699_08410, LU699_11975.
* Butanoyl-CoA <=> Crotonoyl-CoA. Butanoyl-CoA + NAD+ <=> Crotonoyl-CoA + NADH + H+ (R01171, EC 1.3.1.44). Catalysed by enoyl-[acyl-carrier protein] reductase / trans-2-enoyl-CoA reductase (NAD+): LU699_14685.
* Pyridoxamine <=> Pyridoxal. Pyridoxamine + H2O + Oxygen <=> Pyridoxal + Ammonia + Hydrogen peroxide (R01710, EC 1.4.3.5). Catalysed by pyridoxamine 5'-phosphate oxidase: pdxH (LU699_13660).
* Pyridoxine <=> Pyridoxal. Pyridoxine + Oxygen <=> Pyridoxal + Hydrogen peroxide (R01711, EC 1.4.3.5). Catalysed by pyridoxamine 5'-phosphate oxidase: pdxH.
* L-Homoserine <=> O-Phospho-L-homoserine. ATP + L-Homoserine <=> ADP + O-Phospho-L-homoserine (R01771, EC 2.7.1.39). Catalysed by homoserine kinase: LU699_10645.
* O-Phospho-L-homoserine <=> L-Threonine. O-Phospho-L-homoserine + H2O <=> L-Threonine + Orthophosphate (R01466, EC 4.2.3.1). Catalysed by threonine synthase: thrC (LU699_10640).
* L-Homoserine <=> L-Aspartate 4-semialdehyde. L-Homoserine + NAD+ <=> L-Aspartate 4-semialdehyde + NADH + H+ (R01773, EC 1.1.1.3). Catalysed by homoserine dehydrogenase: LU699_13540; bifunctional aspartokinase / homoserine dehydrogenase 1: thrA.
* L-Homoserine <=> L-Aspartate 4-semialdehyde. L-Homoserine + NADP+ <=> L-Aspartate 4-semialdehyde + NADPH + H+ (R01775, EC 1.1.1.3). Catalysed by homoserine dehydrogenase: LU699_13540; bifunctional aspartokinase / homoserine dehydrogenase 1: thrA.
* L-Homoserine <=> O-Succinyl-L-homoserine. Succinyl-CoA + L-Homoserine <=> CoA + O-Succinyl-L-homoserine (R01777, EC 2.3.1.46). Catalysed by homoserine O-acetyltransferase/O-succinyltransferase: LU699_01805, LU699_13530.
* Pectin <=> Pectate. Pectin + n H2O <=> n Methanol + Pectate (R02362, EC 3.1.1.11). Catalysed by pectinesterase: LU699_12130.
* N-Succinyl-LL-2,6-diaminoheptanedioate <=> LL-2,6-Diaminoheptanedioate. N-Succinyl-LL-2,6-diaminoheptanedioate + H2O <=> Succinate + LL-2,6-Diaminoheptanedioate (R02734, EC 3.5.1.18). Catalysed by succinyl-diaminopimelate desuccinylase: dapE (LU699_01570).
* LL-2,6-Diaminoheptanedioate <=> meso-2,6-Diaminoheptanedioate (R02735, EC 5.1.1.7). Catalysed by diaminopimelate epimerase: dapF (LU699_06060).
* meso-2,6-Diaminoheptanedioate <=> L-Lysine. meso-2,6-Diaminoheptanedioate <=> L-Lysine + CO2 (R00451, EC 4.1.1.20). Catalysed by bifunctional diaminopimelate decarboxylase / aspartate kinase: LU699_02680.
* D-Allose 6-phosphate <=> D-Allulose 6-phosphate (R09030, EC 5.3.1.6). Catalysed by ribose 5-phosphate isomerase B: LU699_12225.
* 3-Hydroxy-3-(4-methylpent-3-en-1-yl)glutaryl-CoA <=> 7-Methyl-3-oxo-6-octenoyl-CoA. 3-Hydroxy-3-(4-methylpent-3-en-1-yl)glutaryl-CoA <=> 7-Methyl-3-oxo-6-octenoyl-CoA + Acetate (R08090, EC 4.1.3.4). Catalysed by hydroxymethylglutaryl-CoA lyase: LU699_17780.
* 7-Methyl-3-oxo-6-octenoyl-CoA <=> 5-Methylhex-4-enoyl-CoA + Acetyl-CoA. 7-Methyl-3-oxo-6-octenoyl-CoA + CoA <=> 5-Methylhex-4-enoyl-CoA + Acetyl-CoA (R08091, EC 2.3.1.16). Catalysed by acetyl-CoA acyltransferase: LU699_17330.
* (2E)-5-Methylhexa-2,4-dienoyl-CoA <=> 3-Hydroxy-5-methylhex-4-enoyl-CoA. (2E)-5-Methylhexa-2,4-dienoyl-CoA + H2O <=> 3-Hydroxy-5-methylhex-4-enoyl-CoA (R08093, EC 4.2.1.17). Catalysed by 3-hydroxyacyl-CoA dehydrogenase / enoyl-CoA hydratase / 3-hydroxybutyryl-CoA epimerase: LU699_00705.
* 3-Hydroxy-5-methylhex-4-enoyl-CoA <=> 5-Methyl-3-oxo-4-hexenoyl-CoA. 3-Hydroxy-5-methylhex-4-enoyl-CoA + NAD+ <=> 5-Methyl-3-oxo-4-hexenoyl-CoA + NADH + H+ (R08094, EC 1.1.1.35). Catalysed by 3-hydroxyacyl-CoA dehydrogenase / enoyl-CoA hydratase / 3-hydroxybutyryl-CoA epimerase: LU699_00705.
* 5-Methyl-3-oxo-4-hexenoyl-CoA <=> 3-Methylcrotonyl-CoA. 5-Methyl-3-oxo-4-hexenoyl-CoA + CoA <=> 3-Methylcrotonyl-CoA + Acetyl-CoA (R08095, EC 2.3.1.16). Catalysed by acetyl-CoA acyltransferase: LU699_17330.
* O-Phospho-L-serine <=> 3-Phosphonooxypyruvate. O-Phospho-L-serine + 2-Oxoglutarate <=> 3-Phosphonooxypyruvate + L-Glutamate (R04173, EC 2.6.1.52). Catalysed by phosphoserine aminotransferase: serC (LU699_17040).
* 2,3,4,5-Tetrahydrodipicolinate <=> (2S,4S)-4-Hydroxy-2,3,4,5-tetrahydrodipicolinate. 2,3,4,5-Tetrahydrodipicolinate + NAD+ + H2O <=> (2S,4S)-4-Hydroxy-2,3,4,5-tetrahydrodipicolinate + NADH + H+ (R04198, EC 1.17.1.8). Catalysed by 4-hydroxy-tetrahydrodipicolinate reductase: dapB (LU699_17165).
* 2,3,4,5-Tetrahydrodipicolinate <=> (2S,4S)-4-Hydroxy-2,3,4,5-tetrahydrodipicolinate. 2,3,4,5-Tetrahydrodipicolinate + NADP+ + H2O <=> (2S,4S)-4-Hydroxy-2,3,4,5-tetrahydrodipicolinate + NADPH + H+ (R04199, EC 1.17.1.8). Catalysed by 4-hydroxy-tetrahydrodipicolinate reductase: dapB.
* Protoanemonin <=> cis-Acetylacrylate. Protoanemonin + H2O <=> cis-Acetylacrylate (R05510, EC 3.1.1.45). Catalysed by carboxymethylenebutenolidase: LU699_00505, LU699_14410.
* 2,3,4,5-Tetrahydrodipicolinate <=> N-Succinyl-2-L-amino-6-oxoheptanedioate. Succinyl-CoA + 2,3,4,5-Tetrahydrodipicolinate + H2O <=> CoA + N-Succinyl-2-L-amino-6-oxoheptanedioate (R04365, EC 2.3.1.117). Catalysed by 2,3,4,5-tetrahydropyridine-2,6-dicarboxylate N-succinyltransferase: dapD (LU699_01580).
* N-Succinyl-LL-2,6-diaminoheptanedioate <=> N-Succinyl-2-L-amino-6-oxoheptanedioate. N-Succinyl-LL-2,6-diaminoheptanedioate + 2-Oxoglutarate <=> N-Succinyl-2-L-amino-6-oxoheptanedioate + L-Glutamate (R04475, EC 2.6.1.17). Catalysed by acetylornithine/N-succinyldiaminopimelate aminotransferase: LU699_10215.
* cis-4-Carboxymethylenebut-2-en-4-olide <=> 2-Maleylacetate. cis-4-Carboxymethylenebut-2-en-4-olide + H2O <=> 2-Maleylacetate (R03893, EC 3.1.1.45). Catalysed by carboxymethylenebutenolidase: LU699_00505, LU699_14410.
* Chloroacetaldehyde <=> Chloroacetic acid. Chloroacetaldehyde + NAD+ + H2O <=> Chloroacetic acid + NADH + H+ (R05286, EC 1.2.1.3). Catalysed by aldehyde dehydrogenase (NAD+): LU699_07600.
* trans-3-Chloro-2-propene-1-ol <=> trans-3-Chloroallyl aldehyde. trans-3-Chloro-2-propene-1-ol + NAD+ <=> trans-3-Chloroallyl aldehyde + NADH + H+ (R05233, EC 1.1.1.1). Catalysed by S-(hydroxymethyl)glutathione dehydrogenase / alcohol dehydrogenase: LU699_07135.
* trans-3-Chloroallyl aldehyde <=> trans-3-Chloroacrylic acid. trans-3-Chloroallyl aldehyde + H2O <=> trans-3-Chloroacrylic acid + 2 H+ (R05237, EC 1.2.1.3). Catalysed by aldehyde dehydrogenase (NAD+): LU699_07600.
* cis-3-Chloro-2-propene-1-ol <=> cis-3-Chloroallyl aldehyde. cis-3-Chloro-2-propene-1-ol + NAD+ <=> cis-3-Chloroallyl aldehyde + NADH + H+ (R05234, EC 1.1.1.1). Catalysed by S-(hydroxymethyl)glutathione dehydrogenase / alcohol dehydrogenase: LU699_07135.
* cis-3-Chloroallyl aldehyde <=> cis-3-Chloroacrylic acid. cis-3-Chloroallyl aldehyde + H2O <=> cis-3-Chloroacrylic acid + 2 H+ (R05238, EC 1.2.1.3). Catalysed by aldehyde dehydrogenase (NAD+): LU699_07600.
* Benzoylacetyl-CoA <=> Benzoyl-CoA. Benzoylacetyl-CoA + CoA <=> Benzoyl-CoA + Acetyl-CoA (R05506, EC 2.3.1.16). Catalysed by acetyl-CoA acyltransferase: LU699_17330.
* Phenylpropanoate <=> cis-3-(Carboxy-ethyl)-3,5-cyclo-hexadiene-1,2-diol. Phenylpropanoate + Oxygen + NADH + H+ <=> cis-3-(Carboxy-ethyl)-3,5-cyclo-hexadiene-1,2-diol + NAD+ (R06782, EC 1.14.12.19). Catalysed by 3-phenylpropionate/trans-cinnamate dioxygenase ferredoxin component: LU699_02775.
* cis-2-Chloro-4-carboxymethylenebut-2-en-1,4-olide <=> 2-Chloromaleylacetate. cis-2-Chloro-4-carboxymethylenebut-2-en-1,4-olide + H2O <=> 2-Chloromaleylacetate (R05511, EC 3.1.1.45). Catalysed by carboxymethylenebutenolidase: LU699_00505, LU699_14410.
* trans-4-Carboxymethylenebut-2-en-4-olide <=> 2-Maleylacetate. trans-4-Carboxymethylenebut-2-en-4-olide + H2O <=> 2-Maleylacetate (R06838, EC 3.1.1.45). Catalysed by carboxymethylenebutenolidase: LU699_00505, LU699_14410.
* 2,5-Dichloro-carboxymethylenebut-2-en-4-olide <=> 2,5-Dichloro-4-oxohex-2-enedioate. 2,5-Dichloro-carboxymethylenebut-2-en-4-olide + H2O <=> 2,5-Dichloro-4-oxohex-2-enedioate (R06835, EC 3.1.1.45). Catalysed by carboxymethylenebutenolidase: LU699_00505, LU699_14410.
* 1-Hydroxymethylnaphthalene <=> 1-Naphthaldehyde. 1-Hydroxymethylnaphthalene + NAD+ <=> 1-Naphthaldehyde + NADH + H+ (R06917, EC 1.1.1.1). Catalysed by S-(hydroxymethyl)glutathione dehydrogenase / alcohol dehydrogenase: LU699_07135.
* (2-Naphthyl)methanol <=> 2-Naphthaldehyde. (2-Naphthyl)methanol + NAD+ <=> 2-Naphthaldehyde + NADH + H+ (R06927, EC 1.1.1.1). Catalysed by S-(hydroxymethyl)glutathione dehydrogenase / alcohol dehydrogenase: LU699_07135.
* 2-Phenylacetamide <=> Phenylacetic acid. 2-Phenylacetamide + H2O <=> Phenylacetic acid + Ammonia (R02540, EC 3.5.1.4). Catalysed by amidase: LU699_07865, LU699_17815.
* Benzamide <=> Benzoate. Benzamide + H2O <=> Benzoate + Ammonia (R05590, EC 3.5.1.4). Catalysed by amidase: LU699_07865, LU699_17815.
* Trinitrotoluene <=> 4-Hydroxylamino-2,6-dinitrotoluene. Trinitrotoluene + 2 NADPH + 2 H+ <=> 4-Hydroxylamino-2,6-dinitrotoluene + 2 NADP+ + H2O (R08014, EC 1.-.-.-). Catalysed by N-ethylmaleimide reductase: LU699_03215.
* Trinitrotoluene <=> 4-Hydroxylamino-2,6-dinitrotoluene. Trinitrotoluene + 2 NADH + 2 H+ <=> 4-Hydroxylamino-2,6-dinitrotoluene + 2 NAD+ + H2O (R08017, EC 1.-.-.-). Catalysed by N-ethylmaleimide reductase: LU699_03215.
* Trinitrotoluene <=> 2-Hydroxylamino-4,6-dinitrotoluene. Trinitrotoluene + 2 NADH + 2 H+ <=> 2-Hydroxylamino-4,6-dinitrotoluene + 2 NAD+ + H2O (R08042, EC 1.-.-.-). Catalysed by N-ethylmaleimide reductase: LU699_03215.
* Links (R)-(+)-Citronellal and Citronellate. (R)-(+)-Citronellal + NAD+ + H2O <=> Citronellate + NADH + H+ (R08087, EC 1.2.1.-). Catalysed by citronellol/citronellal dehydrogenase: LU699_10210.
* Links (S)-(-)-Citronellal and Citronellate. (S)-(-)-Citronellal + NAD+ + H2O <=> Citronellate + NADH + H+ (R08096, EC 1.2.1.-). Catalysed by citronellol/citronellal dehydrogenase: LU699_10210.
* 5-Fluoromuconolactone <=> 2-Maleylacetate. 5-Fluoromuconolactone + H2O <=> 2-Maleylacetate + Hydrofluoric acid (R08120, EC 3.1.1.45). Catalysed by carboxymethylenebutenolidase: LU699_00505, LU699_14410.
* 4-Fluoromuconolactone <=> 2-Maleylacetate. 4-Fluoromuconolactone + H2O <=> 2-Maleylacetate + Hydrofluoric acid (R08121, EC 3.1.1.45). Catalysed by carboxymethylenebutenolidase: LU699_00505, LU699_14410.
* L-Fucose <=> L-Fucono-1,5-lactone. L-Fucose + NAD+ <=> L-Fucono-1,5-lactone + NADH + H+ (R08926, EC 1.1.1.122). Catalysed by D-threo-aldose 1-dehydrogenase: LU699_07890.
* 2,3,5-Trichlorodienelactone <=> 2,3,5-Trichloromaleylacetate. 2,3,5-Trichlorodienelactone + H2O <=> 2,3,5-Trichloromaleylacetate (R09136, EC 3.1.1.45). Catalysed by carboxymethylenebutenolidase: LU699_00505, LU699_14410.
* 3-Chloro-2-methyldienelactone <=> 3-Chloro-2-methylmaleylacetate. 3-Chloro-2-methyldienelactone + H2O <=> 3-Chloro-2-methylmaleylacetate (R09220, EC 3.1.1.45). Catalysed by carboxymethylenebutenolidase: LU699_00505, LU699_14410.
* 2-Chloro-5-methyl-cis-dienelactone <=> 2-Chloro-5-methylmaleylacetate. 2-Chloro-5-methyl-cis-dienelactone + H2O <=> 2-Chloro-5-methylmaleylacetate (R09222, EC 3.1.1.45). Catalysed by carboxymethylenebutenolidase: LU699_00505, LU699_14410.
* Links beta-Citronellol and (R)-(+)-Citronellal. beta-Citronellol + NAD+ <=> (R)-(+)-Citronellal + NADH + H+ (R10125, EC 1.1.1.-). Catalysed by citronellol/citronellal dehydrogenase: LU699_10210.
* Links (-)-Citronellol and (S)-(-)-Citronellal. (-)-Citronellol + NAD+ <=> (S)-(-)-Citronellal + NADH + H+ (R10126, EC 1.1.1.-). Catalysed by citronellol/citronellal dehydrogenase: LU699_10210.
* 3,24-Dioxocholest-4-en-26-oyl-CoA <=> 3-Oxochol-4-en-24-oyl-CoA. 3,24-Dioxocholest-4-en-26-oyl-CoA + CoA <=> 3-Oxochol-4-en-24-oyl-CoA + Propanoyl-CoA (R13467, EC 2.3.1.16). Catalysed by acetyl-CoA acyltransferase: LU699_17330.
* 3,22-Dioxochol-4-en-24-oyl-CoA <=> 3-Oxopregnene-20-carboxyl-CoA. 3,22-Dioxochol-4-en-24-oyl-CoA + CoA <=> 3-Oxopregnene-20-carboxyl-CoA + Acetyl-CoA (R13471, EC 2.3.1.16). Catalysed by acetyl-CoA acyltransferase: LU699_17330.
* 3-[(3aS,4S,5R,7aS)-5-Hydroxy-7a-methyl-1-oxooctahydro-1H-inden-4-yl]-3-oxopropanoyl-CoA <=> (3aS,4S,5R,7aS)-5-Hydroxy-7a-methyl-1-oxooctahydro-1H-indene-4-carboxyl-CoA + Acetyl-CoA. 3-[(3aS,4S,5R,7aS)-5-Hydroxy-7a-methyl-1-oxooctahydro-1H-inden-4-yl]-3-oxopropanoyl-CoA + CoA <=> (3aS,4S,5R,7aS)-5-Hydroxy-7a-methyl-1-oxooctahydro-1H-indene-4-carboxyl-CoA + Acetyl-CoA (R13479, EC 2.3.1.16). Catalysed by acetyl-CoA acyltransferase: LU699_17330.
* 9-Carboxy-6-methyl-3,7-dioxononanoyl-CoA <=> 7-Carboxy-4-methyl-5-oxoheptanoyl-CoA. 9-Carboxy-6-methyl-3,7-dioxononanoyl-CoA + CoA <=> 7-Carboxy-4-methyl-5-oxoheptanoyl-CoA + Acetyl-CoA (R13483, EC 2.3.1.16). Catalysed by acetyl-CoA acyltransferase: LU699_17330.

Other genes on the map:
* kduI (LU699_12215): 5-dehydro-4-deoxy-D-glucuronate isomerase [K01815; EC 5.3.1.17]

Modules complete in this genome:
* Pentose phosphate pathway, non-oxidative phase, fructose-6P => ribose-5P (M00007)
* Entner-Doudoroff pathway, glucose-6P => glyceraldehyde-3P + pyruvate (M00008)
* Phosphate acetyltransferase-acetate kinase pathway, acetyl-CoA => acetate (M00579)
* CAM (Crassulacean acid metabolism), dark (M00168)
* Methylcitrate cycle (M00982)
